Exchange/demand reaction in Oscillibacter nov ERR1022407
Subsystem of AGORA2 Oscillibacter nov ERR1022407, a genome-scale metabolic model of Oscillibacter nov ERR1022407, version 2.01. It holds 101 reactions and 118 genes.
Reactions are grouped by the subsystem they have in other AGORA2 strains.

1. Demand for ATP, Cytosolic
   ATP + H2O -> ADP + H+ + phosphate  (cytoplasm)

2. DNA replication
   -> DNA replication  (cytoplasm)
   Genes: unknown gene and (ERR1022407.contigs.RAST.CDS.2861 or ERR1022407.contigs.RAST.CDS.1450 or ERR1022407.contigs.RAST.CDS.3393) and (ERR1022407.contigs.RAST.CDS.1086 or ERR1022407.contigs.RAST.CDS.1636 or ERR1022407.contigs.RAST.CDS.2498 or ERR1022407.contigs.RAST.CDS.2497 or ERR1022407.contigs.RAST.CDS.15 or ERR1022407.contigs.RAST.CDS.2304) and (ERR1022407.contigs.RAST.CDS.1170 or ERR1022407.contigs.RAST.CDS.407) and unknown gene and (ERR1022407.contigs.RAST.CDS.1554 or ERR1022407.contigs.RAST.CDS.2393 or ERR1022407.contigs.RAST.CDS.1731) and ERR1022407.contigs.RAST.CDS.2206 and ERR1022407.contigs.RAST.CDS.593 and ERR1022407.contigs.RAST.CDS.2207 and unknown gene and (ERR1022407.contigs.RAST.CDS.3178 or ERR1022407.contigs.RAST.CDS.2635 or ERR1022407.contigs.RAST.CDS.3428 or ERR1022407.contigs.RAST.CDS.2515) and ERR1022407.contigs.RAST.CDS.2336 and ERR1022407.contigs.RAST.CDS.735 and (ERR1022407.contigs.RAST.CDS.3113 or ERR1022407.contigs.RAST.CDS.2651) and ERR1022407.contigs.RAST.CDS.2889 and ERR1022407.contigs.RAST.CDS.2232 and ERR1022407.contigs.RAST.CDS.3562 and (ERR1022407.contigs.RAST.CDS.2881 or ERR1022407.contigs.RAST.CDS.3565) and ERR1022407.contigs.RAST.CDS.2880 and ERR1022407.contigs.RAST.CDS.2984 and unknown gene and (ERR1022407.contigs.RAST.CDS.2887 or ERR1022407.contigs.RAST.CDS.3438) and (ERR1022407.contigs.RAST.CDS.1847 or ERR1022407.contigs.RAST.CDS.1362)

3. Protein biosynthesis
   -> Protein biosynthesis  (cytoplasm)
   Genes: unknown genes and ERR1022407.contigs.RAST.CDS.2770 and ERR1022407.contigs.RAST.CDS.2203 and ERR1022407.contigs.RAST.CDS.3260 and ERR1022407.contigs.RAST.CDS.825 and ERR1022407.contigs.RAST.CDS.3267 and ERR1022407.contigs.RAST.CDS.2906 and ERR1022407.contigs.RAST.CDS.1796 and ERR1022407.contigs.RAST.CDS.2862 and ERR1022407.contigs.RAST.CDS.2936 and ERR1022407.contigs.RAST.CDS.3253 and ERR1022407.contigs.RAST.CDS.1798 and unknown gene and ERR1022407.contigs.RAST.CDS.1797 and ERR1022407.contigs.RAST.CDS.719 and ERR1022407.contigs.RAST.CDS.3259 and ERR1022407.contigs.RAST.CDS.3251 and ERR1022407.contigs.RAST.CDS.3279 and ERR1022407.contigs.RAST.CDS.2927 and ERR1022407.contigs.RAST.CDS.2851 and ERR1022407.contigs.RAST.CDS.800 and ERR1022407.contigs.RAST.CDS.1932 and ERR1022407.contigs.RAST.CDS.3264 and ERR1022407.contigs.RAST.CDS.2912 and ERR1022407.contigs.RAST.CDS.3278 and ERR1022407.contigs.RAST.CDS.3269 and ERR1022407.contigs.RAST.CDS.1187 and ERR1022407.contigs.RAST.CDS.2854 and ERR1022407.contigs.RAST.CDS.824 and ERR1022407.contigs.RAST.CDS.3265 and ERR1022407.contigs.RAST.CDS.1859 and ERR1022407.contigs.RAST.CDS.3262 and ERR1022407.contigs.RAST.CDS.3250 and ERR1022407.contigs.RAST.CDS.3271 and ERR1022407.contigs.RAST.CDS.2891 and ERR1022407.contigs.RAST.CDS.950 and ERR1022407.contigs.RAST.CDS.2258 and ERR1022407.contigs.RAST.CDS.720 and ERR1022407.contigs.RAST.CDS.2131 and ERR1022407.contigs.RAST.CDS.3274 and ERR1022407.contigs.RAST.CDS.2234 and ERR1022407.contigs.RAST.CDS.3276 and ERR1022407.contigs.RAST.CDS.799 and ERR1022407.contigs.RAST.CDS.1792 and ERR1022407.contigs.RAST.CDS.3277 and unknown gene and ERR1022407.contigs.RAST.CDS.1590 and ERR1022407.contigs.RAST.CDS.2404 and ERR1022407.contigs.RAST.CDS.2860 and ERR1022407.contigs.RAST.CDS.3261 and unknown gene and ERR1022407.contigs.RAST.CDS.2406 and ERR1022407.contigs.RAST.CDS.2183 and ERR1022407.contigs.RAST.CDS.3248 and ERR1022407.contigs.RAST.CDS.1240 and ERR1022407.contigs.RAST.CDS.1858 and ERR1022407.contigs.RAST.CDS.3273 and ERR1022407.contigs.RAST.CDS.1753 and unknown gene and ERR1022407.contigs.RAST.CDS.3266 and ERR1022407.contigs.RAST.CDS.3268 and ERR1022407.contigs.RAST.CDS.2287 and ERR1022407.contigs.RAST.CDS.1189 and ERR1022407.contigs.RAST.CDS.2175 and ERR1022407.contigs.RAST.CDS.1702 and ERR1022407.contigs.RAST.CDS.1741 and ERR1022407.contigs.RAST.CDS.3270 and ERR1022407.contigs.RAST.CDS.2162 and ERR1022407.contigs.RAST.CDS.3272 and ERR1022407.contigs.RAST.CDS.3252 and ERR1022407.contigs.RAST.CDS.952 and ERR1022407.contigs.RAST.CDS.2904 and ERR1022407.contigs.RAST.CDS.1592 and ERR1022407.contigs.RAST.CDS.3263 and ERR1022407.contigs.RAST.CDS.3275 and ERR1022407.contigs.RAST.CDS.731

4. RNA transcription
   -> RNA transcription  (cytoplasm)
   Genes: unknown gene and ERR1022407.contigs.RAST.CDS.2516 and ERR1022407.contigs.RAST.CDS.716 and ERR1022407.contigs.RAST.CDS.3249 and ERR1022407.contigs.RAST.CDS.3078 and ERR1022407.contigs.RAST.CDS.740 and ERR1022407.contigs.RAST.CDS.1749 and ERR1022407.contigs.RAST.CDS.2499 and ERR1022407.contigs.RAST.CDS.454 and ERR1022407.contigs.RAST.CDS.2892 and ERR1022407.contigs.RAST.CDS.715 and ERR1022407.contigs.RAST.CDS.1525 and unknown gene

Boundary reactions, cytoplasm, leaves the system: 4-Hydroxy-benzyl alcohol; 5-deoxyribose; L-homocysteine.

Boundary reactions, extracellular, both ways: meso-2,6-Diaminoheptanedioate; 2-Dehydro-3-deoxy-D-gluconate; 4-hydroxybenzoate; Acetate; L-alanine; L-alanyl-L-aspartate; L-alanyl-L-glutamine; L-alanyl-L-glutamate; L-alanylglycine; L-alanyl-L-histidine; L-alanyl-L-leucine; L-alanyl-L-threonine; L-arabinose; L-arginine; Arsenobetaine; (R)-3-hydroxybutyrate; Biotin; calcium(2+); Cadmium; L-cysteinylglycine; Chloride; Carbon dioxide; Co2+; chromate; crotonobetaine; Cu2+; 2-deoxy-D-ribose; Fe2+; Fe3+; Folate; Fumarate; gamma-butyrobetaine; D-glucose; L-glutamate; Glycine; Glycyl-L-asparagine; Glycyl-L-aspartate; glycine betaine; Gly-Cys; Glycyl-L-glutamine; Glycyl-L-glutamate; Glycylleucine; Glycyl-L-methionine; Glycylphenylalanine; Glycylproline; Glycyl-L-tyrosine; proton; Water; Hg2+; Hypoxanthine; L-isoleucine; potassium; D-lactate; L-leucine; L-lysine; Maltose; Maltohexaose; maltotriose; D-Methionine; L-methionine; L-methionyl-L-alanine; L-methionine-R-sulfoxide; L-Methionine Sulfoxide; magnesium; Mn2+; Menaquinone 7; Sodium; Ammonium; NMN; Nitrate; O2; Ornithine; Lead; L-phenylalanine; Protoheme; hydrogenphosphate; (R)-Pantothenate; L-proline; Putrescine; D-ribose; Riboflavin; Siroheme; sulfate; Spermidine; Succinate; Taurine; Thiamin; L-tryptophan; L-tyrosine; L-valine; Xanthine; Zinc.

Boundary reactions, cytoplasm, both ways: Produced biomass; Peptidoglycan polymer (n-1 subunits).